One subsystem of Path2Models BMID000000141684, a genome-scale metabolic model of Agrobacterium vitis (strain S4 / ATCC BAA-846): 30 reactions and 69 genes.
The model assigns no subsystems; reactions are grouped by the KEGG pathway of their KEGG reaction, so a group may be only a fragment of its pathway. Arrows are two-way because the pipeline did not curate directions.

- H2O + L-glutamine zwitterion + 5-phosphoribosyl diphosphate <=> diphosphate(3-) + 5-phosphonato-D-ribosylaminium(1-) + L-glutamate in the intracellular. 5-phosphoribosylamine:diphosphate phospho-alpha-D-ribosyltransferase (glutamate-amidating) (EC 2.4.2.14), encoded by Avi_1499 or MetaCyc_GH2Y_3937_MONOMER or MetaCyc_GH2Y_1136_MONOMER.
- H2O + 2 ATP + L-glutamine zwitterion + bicarbonate <=> 2 H(+) + carbamoyl phosphate(2-) + 2 ADP + L-glutamate + phosphate in the intracellular. hydrogen-carbonate:L-glutamine amido-ligase (ADP-forming, carbamate-phosphorylating) (EC 6.3.5.5), encoded by Avi_3111 or Avi_3122 or MetaCyc_GH2Y_2330_MONOMER or MetaCyc_GH2Y_2337_MONOMER.
- H(+) + N-carbamoyl-L-aspartate(2-) + phosphate <=> carbamoyl phosphate(2-) + L-aspartate(1-) in the intracellular. carbamoyl-phosphate:L-aspartate carbamoyltransferase (EC 2.1.3.2), encoded by Avi_1762 or MetaCyc_GH2Y_1332_MONOMER.
- H(+) + IMP(2-) + L-aspartate(1-) + GTP <=> 2 H(+) + GDP(2-) + N(6)-(1,2-dicarboxylatoethyl)-AMP(4-) + phosphate in the intracellular. IMP:L-aspartate ligase (GDP-forming) (EC 6.3.4.4), encoded by Avi_3544 or Avi_7550 or MetaCyc_GH2Y_4816_MONOMER or MetaCyc_GH2Y_2652_MONOMER.
- AMP + fumarate(2-) <=> N(6)-(1,2-dicarboxylatoethyl)-AMP(4-) in the intracellular. N6-(1,2-dicarboxyethyl)AMP AMP-lyase (fumarate-forming) (EC 4.3.2.2), encoded by Avi_2417 or MetaCyc_GH2Y_1807_MONOMER.
- D-aspartate(1-) <=> L-aspartate(1-) in the intracellular. aspartate racemase (EC 5.1.1.13), encoded by Avi_2787 or MetaCyc_GH2Y_2098_MONOMER.
- H2O + dioxygen + L-aspartate(1-) <=> NH4(+) + hydrogen peroxide + oxaloacetate in the intracellular. L-Aspartic acid:oxygen oxidoreductase (deaminating) (EC 1.4.3.15, 1.4.3.16, 1.4.3.2), encoded by Avi_2216 or Avi_2849.
- H2O + L-alanine zwitterion + NAD(+) <=> H(+) + NADH(2-) + NH4(+) + pyruvate in the intracellular. L-Alanine:NAD+ oxidoreductase (deaminating) (EC 1.4.1.1), encoded by Avi_3404.
- 2 H(+) + NADH(2-) + succinate(2-) <=> 4-oxobutanoate + H2O + NAD(+) in the intracellular. Succinate-semialdehyde:NAD+ oxidoreductase (EC 1.2.1.16, 1.2.1.24), encoded by Avi_5862 or Avi_6093 or Avi_8160 or Avi_9222.
- H(+) + NADH(2-) + 2-oxoglutarate + L-glutamine zwitterion <=> NAD(+) + 2 L-glutamate in the intracellular. L-glutamate:NAD+ oxidoreductase (transaminating) (EC 1.4.1.14), encoded by Avi_3448 or Avi_3730 or Avi_3734 or Avi_3150 or Avi_4368 or Avi_7660 or MetaCyc_GH2Y_3939_MONOMER or MetaCyc_GH2Y_2790_MONOMER or MetaCyc_GH2Y_2793_MONOMER.
- oxaloacetate + L-glutamate <=> 2-oxoglutarate + L-aspartate(1-) in the intracellular. L-Aspartate:2-oxoglutarate aminotransferase (EC 2.6.1.1), encoded by Avi_3150 or Avi_7660 or MetaCyc_GH2Y_5282_MONOMER or MetaCyc_GH2Y_4901_MONOMER or MetaCyc_GH2Y_493_MONOMER or MetaCyc_GH2Y_809_MONOMER or MetaCyc_GH2Y_1355_MONOMER or MetaCyc_GH2Y_2358_MONOMER.
- H(+) + 2-oxoglutarate + L-glutamine zwitterion + NADPH <=> NADP(+) + 2 L-glutamate in the intracellular. L-Glutamate:NADP+ oxidoreductase (transaminating) (EC 1.4.1.13), encoded by Avi_3448 or Avi_3730 or Avi_3734 or Avi_3150 or Avi_4368 or Avi_7660 or MetaCyc_GH2Y_3939_MONOMER or MetaCyc_GH2Y_2790_MONOMER or MetaCyc_GH2Y_2793_MONOMER.
- H2O + NAD(+) + L-glutamate <=> H(+) + NADH(2-) + NH4(+) + 2-oxoglutarate in the intracellular. L-glutamate:NAD+ oxidoreductase (deaminating) (EC 1.4.1.2, 1.4.1.3, 1.4.1.4), encoded by Avi_4368 or Avi_3150 or Avi_3448 or Avi_3730 or Avi_3734 or Avi_7660 or MetaCyc_GH2Y_3292_MONOMER.
- 4-oxobutanoate + L-glutamate <=> 4-aminobutanoate + 2-oxoglutarate in the intracellular. 4-aminobutanoate:2-oxoglutarate aminotransferase (EC 2.6.1.19), encoded by Avi_7694 or MetaCyc_GH2Y_4929_MONOMER.
- 4-oxobutanoate + L-alanine zwitterion <=> 4-aminobutanoate + pyruvate in the intracellular. 4-aminobutyrate transaminase (pyruvate dependent) (EC 2.6.1.-, 2.6.1.96), encoded by Avi_7694.
- pyruvate + L-glutamate <=> 2-oxoglutarate + L-alanine zwitterion in the intracellular. L-Alanine:2-oxoglutarate aminotransferase (EC 2.6.1.2), encoded by Avi_3404 or Avi_3150 or Avi_7660.
- H2O + NADP(+) + L-glutamate <=> H(+) + NH4(+) + 2-oxoglutarate + NADPH in the intracellular. L-Glutamate:NADP+ oxidoreductase (deaminating) (EC 1.4.1.13, 1.4.1.2, 1.4.1.3, 1.4.1.4), encoded by Avi_3150 or Avi_3448 or Avi_3730 or Avi_3734 or Avi_4368 or Avi_7660 or MetaCyc_GH2Y_3939_MONOMER or MetaCyc_GH2Y_2790_MONOMER or MetaCyc_GH2Y_2793_MONOMER.
- H(+) + L-glutamine zwitterion + ADP + phosphate <=> NH4(+) + ATP + L-glutamate in the intracellular. L-Glutamate:ammonia ligase (ADP-forming) (EC 6.3.1.2), encoded by Avi_0800 or Avi_1406 or Avi_2375 or Avi_3344 or Avi_5752 or Avi_1928 or MetaCyc_GH2Y_3940_MONOMER or MetaCyc_GH2Y_626_MONOMER or MetaCyc_GH2Y_1067_MONOMER or MetaCyc_GH2Y_1774_MONOMER or MetaCyc_GH2Y_2498_MONOMER or MetaCyc_GH2Y_2499_MONOMER.
- H2O + L-glutamine zwitterion <=> NH4(+) + L-glutamate in the intracellular. L-Glutamine amidohydrolase (EC 1.4.1.13, 1.4.7.1, 3.5.1.2, 3.5.1.38, 4.3.3.6, 6.3.5.4, 6.3.5.5), encoded by Avi_1928 or Avi_0800 or Avi_1406 or Avi_2375 or Avi_3344 or Avi_5752 or MetaCyc_GH2Y_3939_MONOMER or MetaCyc_GH2Y_1457_MONOMER or MetaCyc_GH2Y_2330_MONOMER or MetaCyc_GH2Y_2337_MONOMER or MetaCyc_GH2Y_2790_MONOMER or MetaCyc_GH2Y_2793_MONOMER.
- 2 H2O + (S)-1-pyrroline-5-carboxylate + NAD(+) <=> H(+) + NADH(2-) + L-glutamate in the intracellular. (S)-1-pyrroline-5-carboxylate:NAD+ oxidoreductase (EC 1.5.1.-, 1.5.1.12), encoded by Avi_4322.
- 2 H2O + (S)-1-pyrroline-5-carboxylate + NADP(+) <=> H(+) + NADPH + L-glutamate in the intracellular. (S)-1-pyrroline-5-carboxylate:NADP+ oxidoreductase (EC 1.5.1.12), encoded by Avi_4322 or MetaCyc_GH2Y_3256_MONOMER.
- L-glutamine zwitterion + beta-D-fructofuranose 6-phosphate(2-) <=> 2-ammonio-2-deoxy-D-glucopyranose 6-phosphate(1-) + L-glutamate in the intracellular. L-glutamine:D-fructose-6-phosphate isomerase (deaminating) (EC 2.6.1.16), encoded by Avi_2171 or Avi_6235 or MetaCyc_GH2Y_4342_MONOMER or MetaCyc_GH2Y_1631_MONOMER.
- H2O + ATP + L-glutamine zwitterion + L-aspartate(1-) <=> H(+) + diphosphate(3-) + AMP + L-asparagine zwitterion + L-glutamate in the intracellular. L-aspartate:L-glutamine amido-ligase (AMP-forming) (EC 6.3.5.4), encoded by Avi_3448 or Avi_3730 or Avi_3734.
- NH4(+) + L-aspartate(1-) <=> L-asparagine zwitterion + H2O in the intracellular. L-Asparagine amidohydrolase (EC 3.5.1.1, 3.5.1.38, 3.5.5.4), encoded by MetaCyc_GH2Y_4644_MONOMER.
- H(+) + diphosphate(3-) + AMP + (N(omega)-L-arginino)succinate(1-) <=> L-citrulline zwitterion + ATP + L-aspartate(1-) in the intracellular. L-Citrulline:L-aspartate ligase (AMP-forming) (EC 6.3.4.5), encoded by Avi_3331 or Avi_4161 or MetaCyc_GH2Y_2487_MONOMER or MetaCyc_GH2Y_3132_MONOMER.
- pyruvate + L-aspartate(1-) <=> L-alanine zwitterion + oxaloacetate in the intracellular. L-alanine:oxaloacetate aminotransferase (EC 2.6.1.12), encoded by Avi_3404.
- pyruvate + glycine <=> L-alanine zwitterion + glyoxylate in the intracellular. L-Alanine:glyoxylate aminotransferase (EC 2.6.1.44), encoded by Avi_3404.
- 3 H(+) + carbamoyl phosphate(2-) + 2 ADP + phosphate <=> CO(2) + NH4(+) + H2O + 2 ATP in the intracellular. Carbon-dioxide:ammonia ligase (ADP-forming,carbamate-phosphorylating) (EC 6.3.4.16), encoded by MetaCyc_GH2Y_2330_MONOMER or MetaCyc_GH2Y_2337_MONOMER.
- 2 H(+) + succinate(2-) + NADPH <=> 4-oxobutanoate + H2O + NADP(+) in the intracellular. Succinate-semialdehyde:NADP+ oxidoreductase (EC 1.2.1.16, 1.2.1.79), encoded by Avi_5862 or Avi_6093 or Avi_8160 or Avi_9222 or MetaCyc_GH2Y_4022_MONOMER.
- L-argininium(1+) + fumarate(2-) <=> (N(omega)-L-arginino)succinate(1-) in the intracellular. 2-(Nomega-L-arginino)succinate arginine-lyase (fumarate-forming) (EC 4.3.2.1), encoded by Avi_4017 or MetaCyc_GH2Y_3016_MONOMER.

Subsystem: Alanine, aspartate and glutamate metabolism